Thiamine metabolism in Enorma massiliensis
Subsystem of 1472761.0 (lanl/friendlyNets), a genome-scale metabolic model of Enorma massiliensis. It holds 8 reactions and 5 genes.
The model file names no subsystems; reactions are grouped by the subsystem or pathway that their identifiers have in BiGG, VMH, KEGG or MetaCyc, so a group may be only a fragment of its pathway.

1. ATP:4-amino-5-hydroxymethyl-2-methylpyrimidine 5-phosphotransferase, EC 2.7.1.49
   Toxopyrimidine + ATP => 4-Amino-5-phosphomethyl-2-methylpyrimidine + ADP + H+  (cytosol)
   Genes: WP_087186195.1

2. ATP:4-amino-2-methyl-5-phosphomethylpyrimidine phosphotransferase, EC 2.7.4.7
   ATP + H+ + 4-Amino-5-phosphomethyl-2-methylpyrimidine => ADP + 4-Amino-2-methyl-5-diphosphomethylpyrimidine  (cytosol)
   Genes: WP_087186195.1

3. 2-methyl-4-amino-5-hydroxymethylpyrimidine-diphosphate:4-methyl-5-(2-phosphoethyl)-thiazole 2-methyl-4-aminopyridine-5-methenyltransferase, EC 2.5.1.3
   4-Methyl-5--2-phosphoethyl-thiazole + 4-Amino-2-methyl-5-diphosphomethylpyrimidine => Thiamine phosphate + PPi  (cytosol)
   Genes: WP_143349788.1

4. thiamine-phosphate diphosphorylase, EC 2.5.1.3
   2-(2-Carboxy-4-methylthiazol-5-yl)ethyl phosphate + 2 H+ + 4-Amino-2-methyl-5-diphosphomethylpyrimidine => CO2 + PPi + Thiamine phosphate  (cytosol)
   Genes: WP_143349788.1

5. thiC (gene name), EC 4.1.99.17
   S-Adenosyl-L-methionine + AIR <=> CO + 5'-Deoxyadenosine + Formate + L-Methionine + H+ + 4-Amino-5-phosphomethyl-2-methylpyrimidine  (cytosol)
   Genes: WP_204206747.1

6. 1-Deoxy-D-xylulose-5-phosphate pyruvate-lyase (carboxylating), EC 2.2.1.7
   Pyruvate + H+ + Glyceraldehyde3-phosphate => CO2 + 1-deoxy-D-xylulose5-phosphate  (cytosol)
   Genes: WP_087186868.1

7. ATP:4-methyl-5-(2-hydroxyethyl)-thiazole 2-phosphotransferase, EC 2.7.1.50
   4-Methyl-5--2-hydroxyethyl-thiazole + ATP => ADP + H+ + 4-Methyl-5--2-phosphoethyl-thiazole  (cytosol)
   Genes: WP_204206746.1

8. ATP:thiamine diphosphotransferase, EC 2.7.6.2
   ATP + Thiamin => AMP + TPP + H+  (cytosol)

Genes: WP_143349788.1, WP_087186195.1, WP_087186868.1, WP_204206746.1, WP_204206747.1